One subsystem of EMBL GEMs Brevibacillus brevis NBRC 100599 NBRC 100599 47, a genome-scale metabolic model of Brevibacillus brevis NBRC 100599 NBRC 100599 47: 3 reactions and 2 genes.
The model file names no subsystems; reactions are grouped by the subsystem or pathway that their identifiers have in BiGG, VMH, KEGG or MetaCyc, so a group may be only a fragment of its pathway.

1. Adenosine 5'-phosphosulfate reductase;, EC 1.8.4.10
   Adenosine 5'-phosphosulfate + Reduced thioredoxin => AMP + 2 H+ + Sulfite + Oxidized thioredoxin  (cytosol)
   Genes: WP_015892510.1

2. FMNH2 dependent monooxygenase
   Reduced FMN + O2 + Taurine => Aminoacetaldehyde + FMN + H+ + H2O + Sulfite  (cytosol)

3. Aminoacetaldehyde oxidation
   Aminoacetaldehyde + H2O + NAD+ => Glycine + 2 H+ + NADH  (cytosol)
   Genes: WP_015893818.1

Genes: WP_015893818.1, WP_015892510.1

Subsystem: Sulfur metabolism